# Cationic antimicrobial peptide (CAMP) resistance - Pseudomonas aeruginosa LESB58
KEGG pathway pag01503
Organism: Pseudomonas aeruginosa LESB58 (Prokaryotes > Bacteria > other Gammaproteobacteria > Pseudomonas)
Genes are placed on KEGG's reference pathway by orthology. The organism may not use every step.
Class: Human Diseases > Drug resistance: antimicrobial

Cationic antimicrobial peptides (CAMPs) play an important role in host defense against microbial infection and are key components of the innate immune response. These are found among all classes of life ranging from prokaryotes to humans. In addition to the natural peptides, thousands of synthetic variants have been produced. CAMPs weaken the integrity of the bacterial inner and outer membranes and subsequently kill bacterial cells. On the other hand, bacteria have developed a number of mechanisms against CAMPs. These resistance mechanisms include decreased affinity to CAMPs by substitution of anionic cell surface constituents with cationic molecules; biosynthesis and crosslinking of cell envelope components; external trapping mechanisms that bind or neutralize the CAMPs by direct secretion of proteins, or the release of CAMPs binding molecules from the host cell surface; membrane efflux pumps; and production of peptidases.

[Interactions and regulation (reference wiring, genes placed by orthology)]
- C18G peptide activates phoQ.
- phoQ activates phoP.
- phoP induces expression of PLES_14811 [arnB], PLES_14801 [arnC], PLES_14791 [arnA], PLES_14781 [arnD], arnT, PLES_14761 [arnE] and PLES_14751 [arnF].
- Polymyxin B (INN)/Colistin (INN) activates PLES_35301 [parS].
- PLES_35301 [parS] activates PLES_35291 [parR].
- PLES_35291 [parR] induces expression of PLES_14811 [arnB], PLES_14801 [arnC], PLES_14791 [arnA], PLES_14781 [arnD], arnT, PLES_14761 [arnE] and PLES_14751 [arnF].
- lasB inhibits LL-37.
- aprA inhibits LL-37.
- PLES_18631 [cpxR] induces expression of amiB/amiA, PLES_22101 [ldtA_B_C_E], mucD, dsbA and ppiA.
- mexA/PLES_47531 [acrA] binds mexB/PLES_47541 [acrB].
- The complex of mexA/PLES_47531 [acrA] + mexB/PLES_47541 [acrB] binds PLES_07831 [tolC]/PLES_49761 [tolC]/PLES_53621 [tolC].
- lpxA activates KDO2-lipid A.

[Genes]
- phoQ (PLES_41411): two-component sensor PhoQ [K07637; EC 2.7.13.3]
- phoP (PLES_41421): two-component response regulator PhoP [K07660]
- PLES_35301: probable two-component sensor [K18072; EC 2.7.13.3]
- PLES_35291: probable two-component response regulator [K18073]
- PLES_14811: putative aminotransferease [K07806; EC 2.6.1.87]
- PLES_14801: probable glycosyl transferase [K10012; EC 2.4.2.53]
- PLES_14791: putative transformylase [K10011; EC 2.1.2.13, 1.1.1.305]
- PLES_14781: putative polysaccharide deacetylase [K13014; EC 3.5.1.-]
- arnT (PLES_14771): inner membrane L-Ara4N transferase ArnT [K07264; EC 2.4.2.43]
- PLES_14761: putative inner membrane protein [K12962]
- PLES_14751: putative membrane protein [K12963]
- PLES_17551: conserved hypothetical protein [K03760; EC 2.7.8.43]
- PLES_33511: putative membrane protein [K03760; EC 2.7.8.43]
- lasB (PLES_12581): elastase LasB [K01399; EC 3.4.24.26]
- aprA (PLES_40631): alkaline metalloproteinase precursor [K01406; EC 3.4.24.40]
- PLES_18631: probable two-component response regulator [K07662]
- amiB (PLES_53331): N-acetylmuramoyl-L-alanine amidase [K01448; EC 3.5.1.28]
- amiA (PLES_59341): N-acetylmuramoyl-L-alanine amidase [K01448; EC 3.5.1.28]
- PLES_22101: putative ErfK/YbiS/YcfS/YnhG family protein [K19236]
- mucD (PLES_45771): serine protease MucD precursor [K04771; EC 3.4.21.107]
- dsbA (PLES_58851): thiol:disulfide interchange protein DsbA [K03673; EC 1.8.4.15]
- ppiA (PLES_18401): peptidyl-prolyl cis-trans isomerase A [K03767; EC 5.2.1.8]
- mexA (PLES_04231): Resistance-Nodulation-Cell Division (RND) multidrug efflux membrane fusion protein MexA precursor [K03585]
- PLES_47531: probable Resistance-Nodulation-Cell Division (RND) efflux membrane fusion protein precursor [K03585]
- mexB (PLES_04241): Resistance-Nodulation-Cell Division (RND) multidrug efflux transporter MexB [K18138]
- PLES_47541: probable Resistance-Nodulation-Cell Division (RND) efflux transporter [K18138]
- PLES_07831: probable outer membrane protein precursor [K12340]
- PLES_49761: probable outer membrane protein precursor [K12340]
- PLES_53621: probable outer membrane protein precursor [K12340]
- lpxA (PLES_13911): UDP-N-acetylglucosamine acyltransferase [K00677; EC 2.3.1.129]
- PLES_43961: hypothetical protein [K14205; EC 2.3.2.3]
